Methane metabolism in Streptococcus pyogenes M1 476
Subsystem of 1207470.4 (emmamglass/Bacterial_Pathogens_GENRE_Database), a genome-scale metabolic model of Streptococcus pyogenes M1 476. It holds 7 reactions and 6 genes.
The model file names no subsystems; reactions are grouped by the subsystem or pathway that their identifiers have in BiGG, VMH, KEGG or MetaCyc, so a group may be only a fragment of its pathway.
Gene identifiers with a prefix, such as msj:MSSAC_0660, appear to be sequence matches in KEGG and can belong to other species.

1. (2S)-Lactyl-2-Diphospho-5'-Guanosine:7,8-Didemethyl-8-Hydroxy-5-Deazariboflavin Lactylphosphotransferase, EC 2.7.8.28
   7,8-didemethyl-8-hydroxy-5-deazariboflavin + lactyl-(2)-diphospho-(5')-guanosine → 10-[(2S,3S,4R)-5-{[(1S)-1-carboxylatoethyl phosphonato]oxy}-2,3,4-trihydroxypentyl]-8-hydroxy- 2,4-dioxo-2H,3H,4H,10H-pyrimido[4,5-b]quinolin-3-ide + H+ + GMP  (cytosol)
   Genes: msj:MSSAC_0660

2. L-glutamate:coenzyme F420-0 ligase (GDP-forming), EC 6.3.2.31
   L-Glutamate + GTP + 10-[(2S,3S,4R)-5-{[(1S)-1-carboxylatoethyl phosphonato]oxy}-2,3,4-trihydroxypentyl]-8-hydroxy- 2,4-dioxo-2H,3H,4H,10H-pyrimido[4,5-b]quinolin-3-ide → Coenzyme F420-1 + Phosphate + GDP + H+  (cytosol)
   Genes: spz:M5005_Spy0443

3. L-glutamate:coenzyme F420-1 ligase (GDP-forming), EC 6.3.2.34
   Coenzyme F420-1 + L-Glutamate + GTP → Coenzyme F420 + Phosphate + GDP + H+  (cytosol)
   Genes: spz:M5005_Spy0443

4. S-FORMYLGLUTATHIONE-HYDROLASE-RXN, EC 3.1.2.12
   S-Formylglutathione + H2O ⇌ GSH + Formate + H+  (cytosol)
   Genes: pgi:PG_0425

5. Phosphofructokinase, EC 2.7.1.11
   ATP + D-fructose-6-phosphate ⇌ ADP + H+ + D-fructose-1,6-bisphosphate  (cytosol)
   Genes: spy:SPy_1283

6. Fructose-Bisphosphate Aldolase, Putative, EC 4.1.2.13
   Glycerone-phosphate + Glyceraldehyde3-phosphate ⇌ D-fructose-1,6-bisphosphate  (cytosol)
   Genes: spy:SPy_1889

7. 5,10-methylenetetrahydromethanopterin:glycine hydroxymethyltransferase, EC 2.1.2.-, 2.1.2.1
   H4MPT + L-Serine ⇌ 5,10-Methylenetetrahydromethanopterin + H2O + Glycine  (cytosol)
   Genes: spy:SPy_1145